Lactobacillus rhamnosus strain 784_LRHA (Tjmoutinho/Lactobacillus): Primary bile acid biosynthesis
Organism: Lacticaseibacillus rhamnosus
6 reactions and 2 genes.
The model file names no subsystems; reactions are grouped by the subsystem or pathway that their identifiers have in BiGG, VMH, KEGG or MetaCyc, so a group may be only a fragment of its pathway.

- H2O + Taurochenodeoxycholate <=> Taurine + Chenodiol in the cytosol. chenodeoxycholoyltaurine amidohydrolase (EC 3.5.1.24, 3.5.1.74), encoded by 47715__SBML_DOTpSBML_DOT__peg_._251.
- H2O + Taurocholate <=> Taurine + Cholate in the cytosol. Taurocholate amidohydrolase (EC 3.5.1.24), encoded by 47715__SBML_DOTpSBML_DOT__peg_._251.
- H2O + Glycocholate <=> Glycine + Cholate in the cytosol. Glycocholate amidohydrolase (EC 3.5.1.24), encoded by 47715__SBML_DOTpSBML_DOT__peg_._251.
- H2O + Glycochenodeoxycholate <=> Glycine + Chenodiol in the cytosol. Glycochenodeoxycholate amidohydrolase (EC 3.5.1.24), encoded by 47715__SBML_DOTpSBML_DOT__peg_._251.
- Propionyl-CoA + Choloyl-CoA <=> CoA + 3alpha,7alpha,12alpha-Trihydroxy-5beta-24-oxocholestanoyl-CoA in the cytosol. 3alpha,7alpha,12alpha-trihydroxy-5beta-cholanoyl-CoA:propanoyl-CoA C-acyltransferase (EC 2.3.1.176), encoded by 47715__SBML_DOTpSBML_DOT__peg_._169.
- Propionyl-CoA + Chenodeoxycholoyl-CoA <=> CoA + 3alpha,7alpha-Dihydroxy-5beta-24-oxocholestanoyl-CoA in the cytosol. Propanoyl-CoA:acetyl-CoA C-acyltransferase (EC 2.3.1.176), encoded by 47715__SBML_DOTpSBML_DOT__peg_._169.

Genes: 47715__SBML_DOTpSBML_DOT__peg_._251, 47715__SBML_DOTpSBML_DOT__peg_._169